One subsystem of 148942.549 (emmamglass/Bacterial_Pathogens_GENRE_Database), a genome-scale metabolic model of Streptococcus equi subsp. equi: 3 reactions and 3 genes.
The model file names no subsystems; reactions are grouped by the subsystem or pathway that their identifiers have in BiGG, VMH, KEGG or MetaCyc, so a group may be only a fragment of its pathway.
Gene identifiers with a prefix, such as too:C7K38_03785, appear to be sequence matches in KEGG and can belong to other species.

- Catechol + O2 → 2-Hydroxymuconic semialdehyde + H+ in the cytosol. Catechol:oxygen 2,3-oxidoreductase(decyclizing) (EC 1.13.11.2), encoded by too:C7K38_03785.
- 3-Sulfocatechol + H2O + O2 → 2 H+ + Sulfite + 2-Hydroxymuconate in the cytosol. 2,3-dihydroxybenzenesulfonate 2,3-dioxygenase (EC 1.13.11.2), encoded by too:C7K38_03785.
- 2-Hydroxymuconate ⇌ 4-Oxalocrotonate in the cytosol. 4-oxalocrotonate tautomerase (EC 5.3.2.-, 5.3.2.6), encoded by sezo:SeseC_01359 or sez:Sez_1033.

Subsystem: Benzoate degradation